A KEGG organism pathway
Organism: Carnobacterium sp. PL17GRE32 (Prokaryotes > Bacteria > Bacilli > Carnobacterium)
Derived from the reference map by orthology, which does not show that the pathway is active here.

Reactions:
Phylloquinone => Phylloquinol. Phylloquinone + NADH + H+ <=> Phylloquinol + NAD+ (R03816, EC 1.6.5.2). Catalysed by NAD(P)H dehydrogenase (quinone): FPV25_08840.
Menaquinone => Menaquinol. Menaquinone + H+ + NADH <=> Menaquinol + NAD+ (R02964, EC 1.6.5.2). Catalysed by NAD(P)H dehydrogenase (quinone): FPV25_08840.

This pathway is Ubiquinone and other terpenoid-quinone biosynthesis - Carnobacterium sp. PL17GRE32.
KEGG pathway carn00130
Class: Metabolism > Metabolism of cofactors and vitamins

Ubiquinone (UQ), also called coenzyme Q, and plastoquinone (PQ) are electron carriers in oxidative phosphorylation and photosynthesis, respectively. The quinoid nucleus of ubiquinone is derived from the shikimate pathway; 4-hydroxybenzoate is directly formed from chorismate in bacteria, while it can be formed from either chorismate or tyrosine in yeast. The following biosynthesis of terpenoid moiety involves reactions of prenylation, decarboxylation, and three hydroxylations alternating with three methylations. The order of these reactions are somewhat different between bacteria and yeast. Phylloquinone (vitamin K1), menaquinone (vitamin K2), and tocopherol (vitamin E) are fat-soluble vitamins. Phylloquinone is a compound present in all photosynthetic plants serving as a cofactor for photosystem I-mediated electron transport. Menaquinone is an obligatory component of the electron-transfer pathway in bacteria.
